Cardiolipin Biosynthesis CL(i-12:0/i-22:0/a-21:0/a-15:0) (SMP0054368, PW055276)

Organism: Homo sapiens
Category: Disease

Summary:
Cardiolipin (CL) is an important component of the inner mitochondrial membrane where it constitutes about 20% of the total lipid composition. It is essential for the optimal function of numerous enzymes that are involved in mitochondrial energy metabolism. (Wikipedia) Cardiolipin biosynthesis occurs mainly in the mitochondria, but there also exists an alternative synthesis route for CDP-diacylglycerol that takes place in the endoplasmic reticulum. This second route may supplement this pathway. All membrane-localized enzymes are coloured dark green in the image. First, dihydroxyacetone phosphate (or glycerone phosphate) from glycolysis is used by the cytosolic enzyme glycerol-3-phosphate dehydrogenase [NAD(+)] to synthesize sn-glycerol 3-phosphate. Second, the mitochondrial outer membrane enzyme glycerol-3-phosphate acyltransferase esterifies an acyl-group to the sn-1 position of sn-glycerol 3-phosphate to form 1-acyl-sn-glycerol 3-phosphate (lysophosphatidic acid or LPA). Third, the enzyme 1-acyl-sn-glycerol-3-phosphate acyltransferase converts LPA into phosphatidic acid (PA or 1,2-diacyl-sn-glycerol 3-phosphate) by esterifying an acyl-group to the sn-2 position of the glycerol backbone. PA is then transferred to the inner mitochondrial membrane to continue cardiolipin synthesis. Fourth, magnesium-dependent phosphatidate cytidylyltransferase catalyzes the conversion of PA into CDP-diacylglycerol. Fifth, CDP-diacylglycerol--glycerol-3-phosphate 3-phosphatidyltransferase synthesizes phosphatidylglycerophosphate (PGP). Sixth, phosphatidylglycerophosphatase and protein-tyrosine phosphatase dephosphorylates PGP to form phosphatidylglycerol (PG). Last, cardiolipin synthase catalyzes the synthesis of cardiolipin by transferring a phosphatidyl group from a second CDP-diacylglycerol to PG. It requires a divalent metal cation cofactor. Newly synthesized cardiolipins undergo remodeling, a process carried out by the enzyme tafazzin. A mutated tafazzin gene disrupts this post-synthetic remodeling and causes Barth syndrome (BTHS), an X-linked human disease (PMID: 16973164). BTHS patients seem to lack acyl specificity and consequently, many potential cardiolipin species can exist (PMID: 16226238).

Reactions and transport:
1. NADH + Dihydroxyacetone phosphate + Hydrogen Ion => NAD + Glycerol 3-phosphate; catalyst: Glycerol-3-phosphate dehydrogenase [NAD(+)], cytoplasmic (GPD1)
2. Isododecanoyl-CoA + Glycerol 3-phosphate => Coenzyme A + LPA(i-12:0/0:0); catalyst: Glycerol-3-phosphate acyltransferase 1, mitochondrial (GPAM)
3. LPA(i-12:0/0:0) + Isodocosanoyl-CoA => Coenzyme A + PA(i-12:0/i-22:0); catalyst: 1-acyl-sn-glycerol-3-phosphate acyltransferase epsilon (AGPAT5)
4. PA(i-12:0/i-22:0) + Cytidine triphosphate => CDP-DG(i-12:0/i-22:0) + Pyrophosphate; catalyst: Phosphatidate cytidylyltransferase 2 (CDS2); EC 2.7.7.41
5. CDP-DG(i-12:0/i-22:0) + Glycerol 3-phosphate => Cytidine monophosphate + PGP(i-12:0/i-22:0); catalyst: CDP-diacylglycerol--glycerol-3-phosphate 3-phosphatidyltransferase, mitochondrial (PGS1); EC 2.7.8.5
6. Water + PGP(i-12:0/i-22:0) => PG(i-12:0/i-22:0) + Phosphate; catalyst: Phosphatidylglycerophosphatase and protein-tyrosine phosphatase 1 (PTPMT1)
7. PG(i-12:0/i-22:0) + CDP-DG(a-21:0/a-15:0) => Cytidine monophosphate + CL(i-12:0/i-22:0/a-21:0/a-15:0); catalyst: Cardiolipin synthase (CRLS1)

Linked pathways:
Glycolysis via Dihydroxyacetone phosphate

Proteins:
Phosphatidate cytidylyltransferase 2 (CDS2, O95674); Cardiolipin synthase (CRLS1, Q9UJA2); CDP-diacylglycerol--glycerol-3-phosphate 3-phosphatidyltransferase, mitochondrial (PGS1, Q32NB8); Glycerol-3-phosphate acyltransferase 1, mitochondrial (GPAM, Q9HCL2); Glycerol-3-phosphate dehydrogenase [NAD(+)], cytoplasmic (GPD1, P21695); Phosphatidylglycerophosphatase and protein-tyrosine phosphatase 1 (PTPMT1, Q8WUK0); 1-acyl-sn-glycerol-3-phosphate acyltransferase epsilon (AGPAT5, Q9NUQ2)

Metabolites:
CDP-DG(a-21:0/a-15:0); CDP-DG(i-12:0/i-22:0); CL(i-12:0/i-22:0/a-21:0/a-15:0); Coenzyme A; Cytidine monophosphate; Cytidine triphosphate; Dihydroxyacetone phosphate; Glycerol 3-phosphate; Hydrogen Ion; Isodocosanoyl-CoA; Isododecanoyl-CoA; LPA(i-12:0/0:0); NAD; NADH; PA(i-12:0/i-22:0); PG(i-12:0/i-22:0); PGP(i-12:0/i-22:0); Phosphate; Pyrophosphate; Water

References:
PMID 16678169, PMID 21173190, PMID 22409430, PMID 18238778, PMID 16460752, PMID 24549054, PMID 7772607, PMID 14702039, PMID 17974005